# DNA replication - Campylobacter fetus subsp. fetus 82-40
KEGG pathway cff03030
Organism: Campylobacter fetus subsp. fetus 82-40 (Prokaryotes > Bacteria > Campylobacterota > Campylobacter)
The steps and any description are KEGG's general ones. This genome's genes are matched to them by orthology.
Class: Genetic Information Processing > Replication and repair

[Genes]
CFF8240_0863: DNA polymerase III subunit epsilon [K02342; EC 2.7.7.7]
CFF8240_1238: DNA polymerase III alpha subunit [K02337; EC 2.7.7.7]
CFF8240_1423: DNA polymerase III gamma/tau subunit [K02343; EC 2.7.7.7]
CFF8240_1114: DNA polymerase III subunit delta [K02341; EC 2.7.7.7]
CFF8240_1130: DNA polymerase III, delta subunit superfamily [K02340; EC 2.7.7.7]
dnaN (CFF8240_0002): DNA polymerase III, beta subunit [K02338; EC 2.7.7.7]
dnaB (CFF8240_0982): replicative DNA helicase [K02314; EC 5.6.2.3]
dnaG (CFF8240_1745): DNA primase [K02316; EC 2.7.7.101]
CFF8240_1132: single-strand DNA-binding protein [K03111]
rnhA (CFF8240_1743): RNase H [K03469; EC 3.1.26.4]
rnhB (CFF8240_0016): ribonuclease HII [K03470; EC 3.1.26.4]
ligA (CFF8240_1112): DNA ligase, NAD-dependent [K01972; EC 6.5.1.2]
